Oxidative Phosphorylation in Limosilactobacillus mucosae LM1
Subsystem of KBase model GCF_000248095.2, a genome-scale metabolic model of Limosilactobacillus mucosae LM1. It holds 6 reactions and 8 genes.
The model file names no subsystems; reactions are grouped by the subsystem or pathway that their identifiers have in BiGG, VMH, KEGG or MetaCyc, so a group may be only a fragment of its pathway.

1. hydrogenase (ubiquinone-8: 2 protons), EC 1.18.99.1
   2 H+ [cytosol] + H2 [cytosol] + Ubiquinone-8 [cytosol] → 2 H+ [extracellular space] + Ubiquinol-8 [cytosol]
   Genes: LBLM1_RS04105

2. quinone reductase, EC 1.6.5.2, 1.6.5.3
   NADH + H+ + 2-Demethylmenaquinone 8 → NAD + 2-Demethylmenaquinol 8  (cytosol)
   Genes: LBLM1_RS04135

3. lactate oxidation, EC 1.1.2.3
   L-Lactate + Ubiquinone-8 → Pyruvate + Ubiquinol-8  (cytosol)
   Genes: LBLM1_RS02015 and LBLM1_RS09200 and LBLM1_RS05080 and LBLM1_RS01165 and LBLM1_RS00630

4. NADH dehydrogenase (menaquinone-8 & 0 protons), EC 1.6.5.3
   NADH + H+ + Menaquinone 8 → NAD + Menaquinol 8  (cytosol)
   Genes: LBLM1_RS04135

5. cytochrome oxidase bd (menaquinol-8: 2 protons)
   0.5 O2 [cytosol] + 2 H+ [cytosol] + Menaquinol 8 [cytosol] → H2O [cytosol] + 2 H+ [extracellular space] + Menaquinone 8 [cytosol]
   Genes: LBLM1_RS04105 or LBLM1_RS04110

6. L-Lactate dehydrogenase (menaquinone), EC 1.1.2.3
   L-Lactate + Menaquinone 8 → Pyruvate + Menaquinol 8  (cytosol)
   Genes: LBLM1_RS02015 and LBLM1_RS09200 and LBLM1_RS05080 and LBLM1_RS01165 and LBLM1_RS00630